Zeatin biosynthesis in Campylobacter jejuni subsp jejuni 53161
Subsystem of AGORA2 Campylobacter jejuni subsp jejuni 53161, a genome-scale metabolic model of Campylobacter jejuni subsp jejuni 53161, version 2.01. It holds 3 reactions and 3 genes.

reaction | equation | compartment | EC | gene rule | PMID
2-Isopentenyl-diphosphate:ATP delta2-isopentenyltransferase | ATP + Dimethylallyl diphosphate + H+ <=> Isopentenyladenosine-5-triphosphate + Diphosphate | cytosol | - | WP_002870074.1 or CJE14_RS01360 | -
O-Acetyl-L-serine acetate-lyase (adding N6-substituted adenine) | O-Acetyl-L-serine + trans-Zeatin <=> Acetate + H+ + Lupinate | cytosol | - | WP_002869831.1 | -
2-Isopentenyl-diphosphate:ADP delta2-isopentenyltransferase | ADP + Dimethylallyl diphosphate + H+ <=> Isopnetenyladenosine-5-diphosphate + Diphosphate | cytosol | - | WP_002870074.1 or CJE14_RS01360 | -

Genes: WP_002870074.1, CJE14_RS01360, WP_002869831.1